Peptide metabolism in Escherichia coli 95 1288
Subsystem of AGORA2 Escherichia coli 95 1288, a genome-scale metabolic model of Escherichia coli 95 1288, version 2.01. It holds 18 reactions and 11 genes.

- L-alanyl-L-aspartate + H2O ⇌ L-alanine + L-aspartate in the cytosol. Hydrolysis of L-alanyl-L-aspartate (EC 3.4.11.23), encoded by (WP_001018194.1 or BE14_RS23420) or BE14_RS01225 or BE14_RS10565 or BE14_RS19530 or BE14_RS22990 or (BE14_RS27905 or BE14_RS27900) or (BE14_RS09915 or WP_000133587.1) or (BE14_RS01035 or BE14_RS27900 or BE14_RS27905).
- L-alanyl-L-glutamine + H2O ⇌ L-alanine + L-glutamine in the cytosol. Hydrolysis of L-alanyl-L-glutamine (EC 3.4.11.23), encoded by (BE14_RS23420 or WP_001018194.1) or BE14_RS01225 or BE14_RS10565 or BE14_RS19530 or BE14_RS22990 or (BE14_RS27900 or BE14_RS27905) or (BE14_RS09915 or WP_000133587.1) or (BE14_RS27905 or BE14_RS27900 or BE14_RS01035).
- L-alanyl-L-glutamate + H2O ⇌ L-alanine + L-glutamate in the cytosol. Hydrolysis of L-alanyl-L-glutamate (EC 3.4.11.23), encoded by (WP_001018194.1 or BE14_RS23420) or BE14_RS01225 or BE14_RS10565 or BE14_RS19530 or BE14_RS22990 or (BE14_RS27905 or BE14_RS27900) or (BE14_RS09915 or WP_000133587.1) or (BE14_RS27900 or BE14_RS01035 or BE14_RS27905).
- L-alanylglycine + H2O ⇌ L-alanine + Glycine in the cytosol. Hydrolysis of L-alanylglycine (EC 3.4.11.23), encoded by (BE14_RS23420 or WP_001018194.1) or BE14_RS01225 or BE14_RS10565 or BE14_RS19530 or BE14_RS22990 or (BE14_RS27905 or BE14_RS27900) or (BE14_RS09915 or WP_000133587.1) or (BE14_RS27900 or BE14_RS01035 or BE14_RS27905).
- L-alanyl-L-histidine + H2O ⇌ L-alanine + L-histidine in the cytosol. Hydrolysis of L-alanyl-L-histidine (EC 3.4.11.23), encoded by (BE14_RS23420 or WP_001018194.1) or BE14_RS01225 or BE14_RS10565 or BE14_RS19530 or BE14_RS22990 or (BE14_RS27900 or BE14_RS27905) or (BE14_RS09915 or WP_000133587.1) or (BE14_RS27905 or BE14_RS27900 or BE14_RS01035).
- L-alanyl-L-leucine + H2O ⇌ L-alanine + L-leucine in the cytosol. Hydrolysis of L-alanyl-L-leucine (EC 3.4.11.23), encoded by (WP_001018194.1 or BE14_RS23420) or BE14_RS01225 or BE14_RS10565 or BE14_RS19530 or BE14_RS22990 or (BE14_RS27905 or BE14_RS27900) or (BE14_RS09915 or WP_000133587.1) or (BE14_RS27905 or BE14_RS27900 or BE14_RS01035).
- L-alanyl-L-threonine + H2O ⇌ L-alanine + L-threonine in the cytosol. Hydrolysis of L-alanyl-L-threonine (EC 3.4.11.23), encoded by (WP_001018194.1 or BE14_RS23420) or BE14_RS01225 or BE14_RS10565 or BE14_RS19530 or BE14_RS22990 or (BE14_RS27905 or BE14_RS27900) or (WP_000133587.1 or BE14_RS09915) or (BE14_RS27905 or BE14_RS27900 or BE14_RS01035).
- H2O + L-methionyl-L-alanine ⇌ L-alanine + L-methionine in the cytosol. Hydrolysis of L-methionyl-L-alanine (EC 3.4.11.23), encoded by (WP_001018194.1 or BE14_RS23420) or BE14_RS01225 or BE14_RS10565 or BE14_RS19530 or BE14_RS22990 or (BE14_RS27905 or BE14_RS27900) or (WP_000133587.1 or BE14_RS09915) or (BE14_RS27900 or BE14_RS01035 or BE14_RS27905).
- Glycyl-L-methionine + H2O ⇌ Glycine + L-methionine in the cytosol. Hydrolysis of Glycyl-L-methionine (EC 3.4.11.23), encoded by (BE14_RS23420 or WP_001018194.1) or BE14_RS01225 or BE14_RS10565 or BE14_RS19530 or BE14_RS22990 or (BE14_RS27905 or BE14_RS27900) or (WP_000133587.1 or BE14_RS09915) or (BE14_RS27905 or BE14_RS01035 or BE14_RS27900).
- Glycyl-L-asparagine + H2O ⇌ L-asparagine + Glycine in the cytosol. Hydrolysis of Glycyl-L-asparagine (EC 3.4.11.23), encoded by (WP_001018194.1 or BE14_RS23420) or BE14_RS01225 or BE14_RS10565 or BE14_RS19530 or BE14_RS22990 or (BE14_RS27900 or BE14_RS27905) or (BE14_RS09915 or WP_000133587.1) or (BE14_RS27905 or BE14_RS27900 or BE14_RS01035).
- Glycyl-L-aspartate + H2O ⇌ L-aspartate + Glycine in the cytosol. Hydrolysis of Glycyl-L-aspartate (EC 3.4.11.23), encoded by (WP_001018194.1 or BE14_RS23420) or BE14_RS01225 or BE14_RS10565 or BE14_RS19530 or BE14_RS22990 or (BE14_RS27905 or BE14_RS27900) or (WP_000133587.1 or BE14_RS09915) or (BE14_RS27905 or BE14_RS27900 or BE14_RS01035).
- Glycyl-L-glutamine + H2O ⇌ L-glutamine + Glycine in the cytosol. Hydrolysis of Glycyl-L-glutamine (EC 3.4.11.23), encoded by (BE14_RS23420 or WP_001018194.1) or BE14_RS01225 or BE14_RS10565 or BE14_RS19530 or BE14_RS22990 or (BE14_RS27900 or BE14_RS27905) or (BE14_RS09915 or WP_000133587.1) or (BE14_RS27905 or BE14_RS01035 or BE14_RS27900).
- Glycyl-L-glutamate + H2O ⇌ L-glutamate + Glycine in the cytosol. Hydrolysis of Glycyl-L-glutamate (EC 3.4.11.23), encoded by (WP_001018194.1 or BE14_RS23420) or BE14_RS01225 or BE14_RS10565 or BE14_RS19530 or BE14_RS22990 or (BE14_RS27900 or BE14_RS27905) or (BE14_RS09915 or WP_000133587.1) or (BE14_RS27905 or BE14_RS01035 or BE14_RS27900).
- Glycylleucine + H2O ⇌ Glycine + L-leucine in the cytosol. Hydrolysis of Glycylleucine (EC 3.4.11.2), encoded by (WP_001018194.1 or BE14_RS23420) or BE14_RS01225 or BE14_RS10565 or BE14_RS19530 or BE14_RS22990 or (BE14_RS27905 or BE14_RS27900) or (BE14_RS09915 or WP_000133587.1) or (BE14_RS01035 or BE14_RS27900 or BE14_RS27905).
- Glycylphenylalanine + H2O ⇌ Glycine + L-phenylalanine in the cytosol. Hydrolysis of Glycylphenylalanine (EC 3.4.11.2), encoded by (BE14_RS23420 or WP_001018194.1) or BE14_RS01225 or BE14_RS10565 or BE14_RS19530 or BE14_RS22990 or (BE14_RS27900 or BE14_RS27905) or (BE14_RS09915 or WP_000133587.1) or (BE14_RS27905 or BE14_RS27900 or BE14_RS01035).
- Glycylproline + H2O ⇌ Glycine + L-proline in the cytosol. Hydrolysis of Prolylglycine (EC 3.4.13.18), encoded by (BE14_RS23420 or WP_001018194.1) or BE14_RS01225 or BE14_RS10565 or BE14_RS19530 or BE14_RS22990 or (BE14_RS27900 or BE14_RS27905) or (BE14_RS09915 or WP_000133587.1) or (BE14_RS27900 or BE14_RS01035 or BE14_RS27905).
- Glycyl-L-tyrosine + H2O ⇌ Glycine + L-tyrosine in the cytosol. Hydrolysis of Glycyl-L-tyrosine (EC 3.4.11.23), encoded by (BE14_RS23420 or WP_001018194.1) or BE14_RS01225 or BE14_RS10565 or BE14_RS19530 or BE14_RS22990 or (BE14_RS27905 or BE14_RS27900) or (BE14_RS09915 or WP_000133587.1) or (BE14_RS27905 or BE14_RS27900 or BE14_RS01035).
- Gly-Cys + H2O → L-cysteine + Glycine in the cytosol. Gly-Cys aminopeptidase, encoded by (WP_001018194.1 or BE14_RS23420) or BE14_RS01225 or BE14_RS10565 or BE14_RS19530 or BE14_RS22990 or (BE14_RS27905 or BE14_RS27900) or (WP_000133587.1 or BE14_RS09915) or (BE14_RS01035 or BE14_RS27900 or BE14_RS27905).